One subsystem of IAI1 (AuReMe/MeneVal), a genome-scale metabolic model of an organism or community that the file does not name: 3 reactions and 3 genes.

reaction | equation | compartment | EC | gene rule | PMID
methylmalonyl-CoA mutase | (R)-methylmalonyl-CoA ⇌ succinyl-CoA | cytosol | - | ECIAI1_3037 | -
propionyl-CoA:succinate-CoA transferase | propanoyl-CoA + succinate ⇌ propanoate + succinyl-CoA | cytosol | - | ECIAI1_3040 | -
RXN0-310 | H+ + (R)-methylmalonyl-CoA → propanoyl-CoA + CO2 | cytosol | - | ECIAI1_3039 | -

Subsystem: conversion of succinate to propanoate